Purine and Pyrimidine Biosynthesis in an organism or community that the file does not name
Subsystem of NT5038 (franciscozorrilla/melanie_screen_GEMs), a genome-scale metabolic model of an organism or community that the file does not name. It holds 23 reactions and 24 genes.
The model file names no subsystems; reactions are grouped by the subsystem or pathway that their identifiers have in BiGG, VMH, KEGG or MetaCyc, so a group may be only a fragment of its pathway.

1. Adenylosuccinate synthase (ADSS), EC 6.3.4.4
   L-Aspartate + GTP + IMP → N6-(1,2-Dicarboxyethyl)-AMP + GDP + 2 H+ + Phosphate  (cytosol)
   Genes: NZ_LR793266_1_1852

2. Adenylsuccinate lyase (ADSL1r), EC 4.3.2.2
   N6-(1,2-Dicarboxyethyl)-AMP ⇌ AMP + Fumarate  (cytosol)
   Genes: NZ_LR793266_1_39

3. Adenylosuccinate lyase (ADSL2r), EC 4.3.2.2
   (S)-2-[5-Amino-1-(5-phospho-D-ribosyl)imidazole-4-carboxamido]succinate ⇌ 5-Amino-1-(5-Phospho-D-ribosyl)imidazole-4-carboxamide + Fumarate  (cytosol)
   Genes: NZ_LR793266_1_39

4. Phosphoribosylaminoimidazolecarboxamide formyltransferase (AICART), EC 2.1.2.3
   10-Formyltetrahydrofolate + 5-Amino-1-(5-Phospho-D-ribosyl)imidazole-4-carboxamide ⇌ 5-Formamido-1-(5-phospho-D-ribosyl)imidazole-4-carboxamide + 5,6,7,8-Tetrahydrofolate  (cytosol)
   Genes: NZ_LR793266_1_28

5. Phosphoribosylglycinamide formyltransferase (GARFT), EC 2.1.2.2
   10-Formyltetrahydrofolate + N1-(5-Phospho-D-ribosyl)glycinamide ⇌ N2-Formyl-N1-(5-phospho-D-ribosyl)glycinamide + H+ + 5,6,7,8-Tetrahydrofolate  (cytosol)
   Genes: NZ_LR793266_1_26

6. Phosphoribosylformylglycinamidine synthase (PRFGS), EC 6.3.5.3
   ATP + N2-Formyl-N1-(5-phospho-D-ribosyl)glycinamide + L-Glutamine + H2O → ADP + 2-(Formamido)-N1-(5-phospho-D-ribosyl)acetamidine + L-Glutamate + H+ + Phosphate  (cytosol)
   Genes: NZ_LR793266_1_23

7. Phosphoribosylaminoimidazole synthase (PRAIS), EC 6.3.3.1
   ATP + 2-(Formamido)-N1-(5-phospho-D-ribosyl)acetamidine → ADP + 5-amino-1-(5-phospho-D-ribosyl)imidazole + 2 H+ + Phosphate  (cytosol)
   Genes: NZ_LR793266_1_25

8. Phosphoribosylaminoimidazole carboxylase (AIRC2), EC 6.3.4.18
   5-amino-1-(5-phospho-D-ribosyl)imidazole + ATP + Bicarbonate → 5-phosphoribosyl-5-carboxyaminoimidazole + ADP + H+ + Phosphate  (cytosol)
   Genes: NZ_LR793266_1_36

9. Phosphoribosylaminoimidazole carboxylase (mutase rxn) (AIRC3), EC 5.4.99.18
   5-amino-1-(5-phospho-D-ribosyl)imidazole-4-carboxylate ⇌ 5-phosphoribosyl-5-carboxyaminoimidazole  (cytosol)
   Genes: NZ_LR793266_1_35

10. Fumarate dependent DHORD (DHORDfum), EC 1.3.98.1
   (S)-Dihydroorotate + Fumarate → Orotate + Succinate  (cytosol)
   Genes: NZ_LR793266_1_758

11. Orotate phosphoribosyltransferase (ORPT), EC 2.4.2.10
   Orotidine 5'-phosphate + Diphosphate ⇌ Orotate + 5-Phospho-alpha-D-ribose 1-diphosphate  (cytosol)
   Genes: NZ_LR793266_1_934

12. Glutamine phosphoribosyldiphosphate amidotransferase (GLUPRT), EC 2.4.2.14
   L-Glutamine + H2O + 5-Phospho-alpha-D-ribose 1-diphosphate → L-Glutamate + Diphosphate + 5-Phospho-beta-D-ribosylamine  (cytosol)
   Genes: NZ_LR793266_1_24

13. Phosphoribosylglycinamide synthase (PRAGSr), EC 6.3.4.13
   ATP + Glycine + 5-Phospho-beta-D-ribosylamine ⇌ ADP + N1-(5-Phospho-D-ribosyl)glycinamide + H+ + Phosphate  (cytosol)
   Genes: NZ_LR793266_1_34

14. Aspartate carbamoyltransferase (ASPCT), EC 2.1.3.2
   L-Aspartate + Carbamoyl phosphate → N-Carbamoyl-L-aspartate + H+ + Phosphate  (cytosol)
   Genes: NZ_LR793266_1_434

15. Dihydroorotase (DHORTS), EC 3.5.2.3
   (S)-Dihydroorotate + H2O ⇌ N-Carbamoyl-L-aspartate + H+  (cytosol)
   Genes: NZ_LR793266_1_880

16. CTP synthase (glutamine) (CTPS2), EC 6.3.4.2
   ATP + L-Glutamine + H2O + UTP → ADP + CTP + L-Glutamate + 2 H+ + Phosphate  (cytosol)
   Genes: NZ_LR793266_1_102

17. Dihydoorotic acid dehydrogenase  irreversible (DHORDi), EC 1.3.99.11
   (S)-Dihydroorotate + O2 → Hydrogen peroxide + Orotate  (cytosol)
   Genes: NZ_LR793266_1_758 or (NZ_LR793266_1_938 and NZ_LR793266_1_939)

18. IMP dehydrogenase (IMPD), EC 1.1.1.205
   H2O + IMP + NAD+ → H+ + NADH + Xanthosine 5'-phosphate  (cytosol)
   Genes: NZ_LR793266_1_1800 or NZ_LR793266_1_1928

19. GMP synthase (GMPS), EC 6.3.5.2
   ATP + Ammonium + Xanthosine 5'-phosphate → AMP + GMP + 2 H+ + Diphosphate  (cytosol)
   Genes: NZ_LR793266_1_849

20. Guanylate kinase  GMPdATP (GK2), EC 2.7.4.8
   DATP + GMP ⇌ DADP + GDP  (cytosol)
   Genes: NZ_LR793266_1_1319

21. GMP synthase (GMPS2), EC 6.3.5.2
   ATP + L-Glutamine + H2O + Xanthosine 5'-phosphate → AMP + L-Glutamate + GMP + 2 H+ + Diphosphate  (cytosol)
   Genes: NZ_LR793266_1_1006 or NZ_LR793266_1_849

22. Orotidine-5'-phosphate decarboxylase (OMPDC), EC 4.1.1.23
   H+ + Orotidine 5'-phosphate → CO2 + UMP  (cytosol)
   Genes: NZ_LR793266_1_935

23. Phosphoribosylaminoimidazolesuccinocarboxamide synthase (PRASCSi), EC 6.3.2.6
   5-amino-1-(5-phospho-D-ribosyl)imidazole-4-carboxylate + L-Aspartate + ATP → (S)-2-[5-Amino-1-(5-phospho-D-ribosyl)imidazole-4-carboxamido]succinate + ADP + H+ + Phosphate  (cytosol)
   Genes: NZ_LR793266_1_22